Model Exported from COBRA Toolbox (hongzhonglu/yeast_GEM_multi_omics_analysis): Inositol phosphate metabolism
Organism: Saccharomyces cerevisiae S288C
19 reactions and 6 genes.

1. inositol-1,3,4,5,6-pentakisphosphate 2-kinase
   ATP + myo-inositol 1,3,4,5,6-pentakisphosphate -> ADP + H+ + myo-inositol hexakisphosphate  (cytoplasm)
   Genes: IPK1
   Note: model.S(607,456) curated (PR #222)

2. myo-inositol-1-phosphate synthase
   D-glucose 6-phosphate -> 1D-myo-inositol 1-phosphate  (cytoplasm)
   Genes: INO1

3. myo-inositol 1-phosphatase
   1D-myo-inositol 1-phosphate + H2O -> myo-inositol + phosphate  (cytoplasm)
   Genes: INM2 or INM1

4. PI synthase (1-16:0, 2-16:1), ER membrane
   CDP-diacylglycerol (1-16:0, 2-16:1) + myo-inositol -> 2 H+ + CMP + 1-phosphatidyl-1D-myo-inositol (1-16:0, 2-16:1)  (cytoplasm)
   Genes: PIS1
   Note: model.S(1281,1146) curated (PR #222)

5. PI synthase (1-16:1, 2-16:1), ER membrane
   CDP-diacylglycerol (1-16:1, 2-16:1) + myo-inositol -> 2 H+ + CMP + 1-phosphatidyl-1D-myo-inositol (1-16:1, 2-16:1)  (cytoplasm)
   Genes: PIS1
   Note: model.S(1281,1147) curated (PR #222)

6. PI synthase (1-18:0, 2-16:1), ER membrane
   CDP-diacylglycerol (1-18:0, 2-16:1) + myo-inositol -> 2 H+ + CMP + 1-phosphatidyl-1D-myo-inositol (1-18:0, 2-16:1)  (cytoplasm)
   Genes: PIS1
   Note: model.S(1281,1148) curated (PR #222)

7. PI synthase (1-18:1, 2-16:1), ER membrane
   CDP-diacylglycerol (1-18:1, 2-16:1) + myo-inositol -> 2 H+ + CMP + 1-phosphatidyl-1D-myo-inositol (1-18:1, 2-16:1)  (cytoplasm)
   Genes: PIS1
   Note: model.S(1281,1149) curated (PR #222)

8. PI synthase (1-16:0, 2-18:1), ER membrane
   CDP-diacylglycerol (1-16:0, 2-18:1) + myo-inositol -> 2 H+ + CMP + 1-phosphatidyl-1D-myo-inositol (1-16:0, 2-18:1)  (cytoplasm)
   Genes: PIS1
   Note: model.S(1281,1150) curated (PR #222)

9. PI synthase (1-16:1, 2-18:1), ER membrane
   CDP-diacylglycerol (1-16:1, 2-18:1) + myo-inositol -> 2 H+ + CMP + 1-phosphatidyl-1D-myo-inositol (1-16:1, 2-18:1)  (cytoplasm)
   Genes: PIS1
   Note: model.S(1281,1151) curated (PR #222)

10. PI synthase (1-18:0, 2-18:1), ER membrane
   CDP-diacylglycerol (1-18:0, 2-18:1) + myo-inositol -> 2 H+ + CMP + 1-phosphatidyl-1D-myo-inositol (1-18:0, 2-18:1)  (cytoplasm)
   Genes: PIS1
   Note: model.S(1281,1152) curated (PR #222)

11. PI synthase (1-18:1, 2-18:1), ER membrane
   CDP-diacylglycerol (1-18:1, 2-18:1) + myo-inositol -> 2 H+ + CMP + 1-phosphatidyl-1D-myo-inositol (1-18:1, 2-18:1)  (cytoplasm)
   Genes: PIS1
   Note: model.S(1281,1153) curated (PR #222)

12. PI 3-P 5-kinase (1-16:0, 2-16:1), vacuolar membrane
   H+ + ATP + 1-phosphatidyl-1D-myo-inositol 3-phosphate (1-16:0, 2-16:1) -> ADP + 1-phosphatidyl-1D-myo-inositol 3,5-bisphosphate (1-16:0, 2-16:1)  (cytoplasm)
   Genes: FAB1
   Note: model.S(1658,1560) curated (PR #222)

13. PI 3-P 5-kinase (1-16:1, 2-16:1), vacuolar membrane
   H+ + ATP + 1-phosphatidyl-1D-myo-inositol 3-phosphate (1-16:1, 2-16:1) -> ADP + 1-phosphatidyl-1D-myo-inositol 3,5-bisphosphate (1-16:1, 2-16:1)  (cytoplasm)
   Genes: FAB1
   Note: model.S(1658,1561) curated (PR #222)

14. PI 3-P 5-kinase (1-18:0, 2-16:1), vacuolar membrane
   H+ + ATP + 1-phosphatidyl-1D-myo-inositol 3-phosphate (1-18:0, 2-16:1) -> ADP + 1-phosphatidyl-1D-myo-inositol 3,5-bisphosphate (1-18:0, 2-16:1)  (cytoplasm)
   Genes: FAB1
   Note: model.S(1658,1562) curated (PR #222)

15. PI 3-P 5-kinase (1-18:1, 2-16:1), vacuolar membrane
   H+ + ATP + 1-phosphatidyl-1D-myo-inositol 3-phosphate (1-18:1, 2-16:1) -> ADP + 1-phosphatidyl-1D-myo-inositol 3,5-bisphosphate (1-18:1, 2-16:1)  (cytoplasm)
   Genes: FAB1
   Note: model.S(1658,1563) curated (PR #222)

16. PI 3-P 5-kinase (1-16:0, 2-18:1), vacuolar membrane
   H+ + ATP + 1-phosphatidyl-1D-myo-inositol 3-phosphate (1-16:0, 2-18:1) -> ADP + 1-phosphatidyl-1D-myo-inositol 3,5-bisphosphate (1-16:0, 2-18:1)  (cytoplasm)
   Genes: FAB1
   Note: model.S(1658,1564) curated (PR #222)

17. PI 3-P 5-kinase (1-16:1, 2-18:1), vacuolar membrane
   H+ + ATP + 1-phosphatidyl-1D-myo-inositol 3-phosphate (1-16:1, 2-18:1) -> ADP + 1-phosphatidyl-1D-myo-inositol 3,5-bisphosphate (1-16:1, 2-18:1)  (cytoplasm)
   Genes: FAB1
   Note: model.S(1658,1565) curated (PR #222)

18. PI 3-P 5-kinase (1-18:0, 2-18:1), vacuolar membrane
   H+ + ATP + 1-phosphatidyl-1D-myo-inositol 3-phosphate (1-18:0, 2-18:1) -> ADP + 1-phosphatidyl-1D-myo-inositol 3,5-bisphosphate (1-18:0, 2-18:1)  (cytoplasm)
   Genes: FAB1
   Note: model.S(1658,1566) curated (PR #222)

19. PI 3-P 5-kinase (1-18:1, 2-18:1), vacuolar membrane
   H+ + ATP + 1-phosphatidyl-1D-myo-inositol 3-phosphate (1-18:1, 2-18:1) -> ADP + 1-phosphatidyl-1D-myo-inositol 3,5-bisphosphate (1-18:1, 2-18:1)  (cytoplasm)
   Genes: FAB1
   Note: model.S(1658,1567) curated (PR #222)

Genes: IPK1, INM2, INM1, INO1, PIS1, FAB1